Cardiolipin Biosynthesis CL(12:0/16:0/18:1(11Z)/24:0) (SMP0006438, PW007236)

Organism: Saccharomyces cerevisiae
Category: Metabolite Pathway / Metabolic

Description:
The biosynthesis of cardiolipin (CL) begins in the endoplasmic reticulum. Glycerone phosphate interacts with an NADPH resulting in the release of NADP and glycerol 3-phosphate. Glycerol 3-phosphate reacts with glycerol-3-phosphate O-acyltransferase resulting in the release of 1-acyl-sn-glycerol 3-phosphate (lysophosphatidic acid or LysoPA). The resulting compound reacts with an acyl-CoA via lysophosphatidate acyltransferase, resulting in the release of a phosphatidic acid (PA or 1,2-diacyl-sn-glycerol 3-phosphate). Phosphatidic acid is transported to the mitochondrial outer membrane. Once in, it gets transported into the mitochondrial inner membrane. The phosphatidic acid reacts with cytidine triphosphate through a phosphatidate cytidyltransferase resulting in the release of a CDP-diacylglycerol (CDP-DG). The resulting compound reacts with a glycerol 3-phosphate through a CDP-diacylglycerol-glycerol-3-phosphate 3-phosphatidyltransferase resulting in the release of cytidine monophosphate and phosphatidylglycerophosphate (PGP). PGP reacts with phosphatidylglycerophosphatase GEP4 resulting in the release of phosphatidylglycerol (PG). PG reacts with a CDP-DG through a cardiolipin synthase resulting in the release of CL and cytidine monophosphate. Cardiolipin remodelling begins with the removal of an acyl chain to form 1-monolysocardiolipin (1-MLCL) via the lipase Cld1p. This is followed by the enzyme Taz1p transferring an acyl chain from a phospholipid (e.g. phosphatidylcholine) to reform cardiolipin.

Reactions:
1. Hydrogen Ion + Glycerone phosphate + NADPH => NADP + Glycerol 3-phosphate
2. (2E)-Hexadecenoyl-CoA + Glycerol 3-phosphate => Coenzyme A + 1-palmitoylglycerol 3-phosphate; enzyme: Glycerol-3-phosphate O-acyltransferase (GPT2, SCT1)
3. Palmityl-CoA + 1-palmitoylglycerol 3-phosphate => Coenzyme A + PA(12:0/16:0); enzyme: oleoyl-CoA: lysophosphatidate acyltransferase (LOA1, ALE1, TGL4, SLC1, TGL5)
4. Transport: PA(12:0/16:0) [Mitochondrial Outer Membrane] => PA(12:0/16:0) [Inner Membrane]; transporter: Ups1/Mdm35p heterodimer (UPS1, MDM35)
5. Transport: PA(12:0/16:0) [Endoplasmic Reticulum] => PA(12:0/16:0) [Mitochondrial Outer Membrane]; transporter: ERMES COMPLEX (MMM1, MDM12, MDM10, MDM34)
6. PA(12:0/16:0) + Cytidine triphosphate + Hydrogen Ion => CDP-DG(12:0/16:0) + Pyrophosphate; enzyme: Phosphatidate cytidylyltransferase (CDS1, TAM41); EC 2.7.7.41
7. CDP-DG(12:0/16:0) + Glycerol 3-phosphate => Cytidine monophosphate + PGP(16:0/16:0) + Hydrogen Ion; enzyme: CDP-diacylglycerol--glycerol-3-phosphate 3-phosphatidyltransferase (PGS1); EC 2.7.8.5
8. Water + PGP(16:0/16:0) => PG(16:0/16:0) + Phosphate; enzyme: Phosphatidylglycerophosphatase GEP4, mitochondrial (GEP4); EC 3.1.3.27
9. CDP-DG(18:1(11Z)/24:0) + PG(16:0/16:0) => Cytidine monophosphate + CL(12:0/16:0/18:1(11Z)/24:0) + Hydrogen Ion; enzyme: Cardiolipin synthase (CMP-forming) (CRD1); EC 2.7.8.41
10. CL(12:0/16:0/18:1(11Z)/24:0) => CL(12:0/16:0/18:1(11Z)/24:0) (the change is not specified)
11. CL(12:0/16:0/18:1(11Z)/24:0) => 1-MLCL(0:0/16:0/16:0/16:0); enzyme: lipase Cldp1 (CENPK1137D_3078)
12. 1-MLCL(0:0/16:0/16:0/16:0) => 2-MLCL(16:0/16:0/16:0/0:0)
13. 2-MLCL(16:0/16:0/16:0/0:0) => 2-MLCL(16:0/16:0/16:0/0:0) (the change is not specified)
14. 2-MLCL(16:0/16:0/16:0/0:0) => CL(12:0/16:0/18:1(11Z)/24:0); enzyme: transacylase Taz1p (CENPK1137D_1833)

Proteins:
Glycerol-3-phosphate O-acyltransferase 2 (GPT2, P36148); Glycerol-3-phosphate O-acyltransferase 1 (SCT1, P32784); acyl-CoA:lyso-phospholipid acyltransferase (ALE1, Q08548); Probable 1-acyl-sn-glycerol-3-phosphate acyltransferase (SLC1, P33333); Lipase 4 (TGL4, P36165); Lysophosphatidic acid:oleoyl-CoA acyltransferase 1 (LOA1, Q06508); Lipase 5 (TGL5, Q12043); CDP-diacylglycerol--glycerol-3-phosphate 3-phosphatidyltransferase (PGS1, P25578); Phosphatidate cytidylyltransferase, mitochondrial (TAM41, P53230); Phosphatidylglycerophosphatase GEP4, mitochondrial (GEP4, P38812); Protein UPS1, mitochondrial (UPS1, Q05776); Mitochondrial distribution and morphology protein 34 (MDM34, P53083); Phosphatidate cytidylyltransferase (CDS1, P38221); Mitochondrial distribution and morphology protein 35 (MDM35, O60200); Maintenance of mitochondrial morphology protein 1 (MMM1, P41800); Mitochondrial distribution and morphology protein 10 (MDM10, P18409); Mitochondrial distribution and morphology protein 12 (MDM12, Q92328); Cardiolipin synthase (CMP-forming) (CRD1, Q07560); lipase Cldp1 (CENPK1137D_3078, N1P9W4); transacylase Taz1p (CENPK1137D_1833, N1NWI7)

Metabolites:
(2E)-Hexadecenoyl-CoA; 1-MLCL(0:0/16:0/16:0/16:0); 1-palmitoylglycerol 3-phosphate; 2-MLCL(16:0/16:0/16:0/0:0); CDP-DG(12:0/16:0); CDP-DG(18:1(11Z)/24:0); CL(12:0/16:0/18:1(11Z)/24:0); Coenzyme A; Cytidine monophosphate; Cytidine triphosphate; Glycerol 3-phosphate; Glycerone phosphate; Hydrogen Ion; NADP; NADPH; PA(12:0/16:0); PG(16:0/16:0); PGP(16:0/16:0); Palmityl-CoA; Phosphate; Pyrophosphate; Water

References:
PMID 8196651, PMID 7961476, PMID 15210723, PMID 7476212, PMID 8789261, PMID 9169874, PMID 11544256, PMID 8196765, PMID 24374639, PMID 7608137, PMID 1332308, PMID 8972579, PMID 8203164